GFM_TBhypometabat3765_SEED_model (celawson87/reverseEcology): Exchange and demand reactions
Organism: an organism or community that the file does not name
47 reactions.

Boundary reactions, extracellular_0, both ways: met-L-ala-L; L-Valine; Ala-Leu; Gly-Cys; Phosphate; Gly-Tyr; L-Lysine; Spermidine; Glycerol-3-phosphate; K+; Cys-Gly; ala-L-glu-L; gly-asp-L; Ala-His; Gly-Leu; ala-L-asp-L; Ala-Gln; L-Isoleucine; L-Leucine; Fe2+; Cl-; gly-glu-L; Mn2+; Zn2+; PPi; Gly-Gln; gly-asn-L; Cytosine; Ni2+; Sulfate; L-alanylglycine; Thiamin; Na+; Gly-Met; Uracil; Gly-Phe; Urea; Putrescine; ala-L-Thr-L; gly-pro-L; Allantoin; Mg; fe3; H2O; CO2; O2.

Boundary reactions, cytosol_0, both ways: Biomass.